Vitamin B2 metabolism in Streptococcus pneumoniae CDC0288 04
Subsystem of AGORA2 Streptococcus pneumoniae CDC0288 04, a genome-scale metabolic model of Streptococcus pneumoniae CDC0288 04, version 2.01. It holds 11 reactions and 9 genes.

reaction | equation | compartment | EC | gene rule | PMID
3,4-Dihydroxy-2-butanone-4-phosphate synthase | D-ribulose 5-phosphate(2-) → 3,4-dihydroxy-2-butanone 4-phosphate + Formate + H+ | cytosol | 4.1.99.12 | 453364.9.1689_6.peg | -
riboflavin synthase | 4-(1-D-Ribitylamino)-5-aminouracil + 3,4-dihydroxy-2-butanone 4-phosphate → 6,7-Dimethyl-8-(1-D-ribityl)lumazine + 2 H2O + phosphate | cytosol | 2.5.1.9 | 453364.9.1688_8.peg | -
riboflavin synthase | 2 6,7-Dimethyl-8-(1-D-ribityl)lumazine → 4-(1-D-Ribitylamino)-5-aminouracil + Riboflavin | cytosol | 2.5.1.9 | 453364.9.1690_10.peg | -
Riboflavin Kinase | ATP + Riboflavin → ADP + FMN + H+ | cytosol | 2.7.1.26 | 453364.9.1562_17_19.peg | -
FMN Adenylyltransferase | ATP + FMN + H+ → FAD + Diphosphate | cytosol | 2.7.7.2 | 453364.9.1562_17_19.peg | -
diaminohydroxyphosphoribosylaminopryrimidine deaminase (25drapp) | 2,5-Diamino-6-(ribosylamino)-4-(3H)-pyrimidinone 5-phosphate + H2O + H+ → 5-Amino-6-(5-phosphoribosylamino)uracil + Ammonium | cytosol | 3.5.4.26 | 453364.9.1691_2_5.peg | -
5-amino-6-(5-phosphoribosylamino)uracil reductase | 5-Amino-6-(5-phosphoribosylamino)uracil + H+ + NADPH → 5-Amino-6-(5-phosphoribitylamino)uracil + NADP+ | cytosol | 1.1.1.193 | 453364.9.1691_2_5.peg | -
Ferroxidase | 4 Fe2+ + 4 H+ + O2 → 4 Fe3+ + 2 H2O | cytosol | 1.16.3.1 | SP28804_RS08625 | -
GTP cyclohydrolase II | GTP + 3 H2O → 2,5-Diamino-6-hydroxy-4-(5-phosphoribosylamino)-pyrimidine + Formate + 2 H+ + Diphosphate | cytosol | 3.5.4.25 | 453364.9.1689_6.peg | -
diaminohydroxyphosphoribosylaminopyrimidine deaminase | 2,5-Diamino-6-hydroxy-4-(5-phosphoribosylamino)-pyrimidine + H2O + H+ → 5-Amino-6-(5-phosphoribosylamino)uracil + Ammonium | cytosol | 3.5.4.26 | SP28804_RS11460 and SP28804_RS11460 | -
GTP diphosphokinase | ATP + GTP → AMP + Guanosine 3-diphosphate 5-triphosphate + H+ | cytosol | 2.7.6.5 | SP28804_RS08380 or SP28804_RS10780 | -